One subsystem of KBase model GCF_000009825.1, a genome-scale metabolic model of Shouchella clausii KSM-K16: 3 reactions and 4 genes.
The model file names no subsystems; reactions are grouped by the subsystem or pathway that their identifiers have in BiGG, VMH, KEGG or MetaCyc, so a group may be only a fragment of its pathway.

1. (R)-3-Hydroxybutanoate:NAD+ oxidoreductase, EC 1.1.1.30
   NAD + (R)-3-Hydroxybutanoate ⇌ NADH + H+ + Acetoacetate  (cytosol)
   Genes: ABC_RS17780
   KEGG R01361

2. succinyl-CoA:acetoacetate CoA-transferase, EC 2.8.3.5
   Succinyl-CoA + Acetoacetate ⇌ Succinate + Acetoacetyl-CoA  (cytosol)
   Genes: ABC_RS20795 or ABC_RS20800
   KEGG R00410

3. (S)-3-hydroxy-3-methylglutaryl-CoA acetoacetate-lyase (acetyl-CoA-forming), EC 4.1.3.4
   HMG-CoA ⇌ Acetyl-CoA + Acetoacetate  (cytosol)
   Genes: ABC_RS02925
   KEGG R01360

Genes: ABC_RS20795, ABC_RS20800, ABC_RS17780, ABC_RS02925

Subsystem: Synthesis and degradation of ketone bodies